RBA model of The Consensus Genome-Scale Metabolic Model of Yeast (SchubertP/DeleteriousGenes): Reactions with no subsystem (part 7 of 84)
Organism: Saccharomyces cerevisiae S288C
5178 reactions and 1384 genes.

reaction | equation | compartment | EC | gene rule | PMID
V_EC_r_0015: r_0015_enzyme concentration (µmol) | macromolecule YBR153W (P33312) [cytoplasm] + 4.338 fwd efficiency r_0015_enzyme [cytoplasm] → 0.244 compartment density for c [cytoplasm] + 0.244 compartment density for cell [cell] | several | - | RIB7 | -
PROD_YBR154C: production reaction for YBR154C (µmol) | 0.01 Ala-tRNA(Ala) [cytoplasm] + 0.43 GTP [cytoplasm] + 0.645 H2O [cytoplasm] + 0.003 Cys-tRNA(Cys) [cytoplasm] + 0.008 Asp-tRNA(Asp) [cytoplasm] + 0.02 Glu-tRNA(Glu) [cytoplasm] + 0.01 Phe-tRNA(Phe) [cytoplasm] + 0.008 Gly-tRNA(Gly) [cytoplasm] + 0.004 His-tRNA(His) [cytoplasm] + 0.015 Ile-tRNA(Ile) [cytoplasm] + 0.017 Lys-tRNA(Lys) [cytoplasm] + 0.015 Leu-tRNA(Leu) [cytoplasm] + 0.009 Met-tRNA(Met) [cytoplasm] + 0.008 Asn-tRNA(Asn) [cytoplasm] + 0.012 Pro-tRNA(Pro) [cytoplasm] + 0.009 Gln-tRNA(Gln) [cytoplasm] + 0.017 Arg-tRNA(Arg) [cytoplasm] + 0.015 Ser-tRNA(Ser) [cytoplasm] + 0.011 Thr-tRNA(Thr) [cytoplasm] + 0.015 Val-tRNA(Val) [cytoplasm] + 0.002 Trp-tRNA(Trp) [cytoplasm] + 0.007 Tyr-tRNA(Tyr) [cytoplasm] + 0.215 ATP [cytoplasm] → 0.01 tRNA(Ala) [cytoplasm] + 0.43 GDP [cytoplasm] + 0.645 phosphate [cytoplasm] + 0.86 H+ [cytoplasm] + 0.003 tRNA(Cys) [cytoplasm] + 0.008 tRNA(Asp) [cytoplasm] + 0.02 tRNA(Glu) [cytoplasm] + 0.01 tRNA(Phe) [cytoplasm] + 0.008 tRNA(Gly) [cytoplasm] + 0.004 tRNA(His) [cytoplasm] + 0.015 tRNA(Ile) [cytoplasm] + 0.017 tRNA(Lys) [cytoplasm] + 0.015 tRNA(Leu) [cytoplasm] + 0.009 tRNA(Met) [cytoplasm] + 0.008 tRNA(Asn) [cytoplasm] + 0.012 tRNA(Pro) [cytoplasm] + 0.009 tRNA(Gln) [cytoplasm] + 0.017 tRNA(Arg) [cytoplasm] + 0.015 tRNA(Ser) [cytoplasm] + 0.011 tRNA(Thr) [cytoplasm] + 0.015 tRNA(Val) [cytoplasm] + 0.002 tRNA(Trp) [cytoplasm] + 0.007 tRNA(Tyr) [cytoplasm] + 0.215 capacity pm_translation [cytoplasm] + 0.215 ADP [cytoplasm] + 0.01075 capacity pm_folding [cytoplasm] + macromolecule YBR154C (P20434) [nucleus] | several | - | - | -
V_PMC_pm_rrna_transcription_pol_I: pm_rrna_transcription_pol_I concentration | macromolecule YOR210W (P22139) [nucleus] + macromolecule YOR340C (P46669) [nucleus] + macromolecule YJR063W (P32529) [nucleus] + macromolecule YNL248C (Q01080) [nucleus] + macromolecule YPR187W (P20435) [nucleus] + macromolecule YBR154C (P20434) [nucleus] + macromolecule YOR224C (P20436) [nucleus] + macromolecule YPR010C (P22138) [nucleus] + macromolecule YDR156W (P50106) [nucleus] + macromolecule YHR143W-A (P40422) [nucleus] + macromolecule YNL113W (P28000) [nucleus] + macromolecule YOR341W (P10964) [nucleus] + macromolecule YJL148W (P47006) [nucleus] + macromolecule YPR110C (P07703) [nucleus] + 360 capacity pm_rrna_transcription_pol_I [cytoplasm] → 5.236 compartment density for n [nucleus] + 5.236 compartment density for cell [cell] | several | - | RPB10 and RPA43 and RPA12 and RPA49 and RPO26 and RPB5 and RPB8 and RPA135 and RPA14 and RPC10 and RPC19 and RPA190 and RPA34 and RPC40 | -
V_PMC_pm_trna_transcription_pol_III: pm_trna_transcription_pol_III concentration | macromolecule YKL144C (P35718) [nucleus] + macromolecule YJL011C (P47076) [nucleus] + macromolecule YOR116C (P04051) [nucleus] + macromolecule YNR003C (P32910) [nucleus] + macromolecule YOR207C (P22276) [nucleus] + macromolecule YNL151C (P17890) [nucleus] + macromolecule YDL150W (P25441) [nucleus] + macromolecule YPR190C (P32349) [nucleus] + macromolecule YDR045C (Q04307) [nucleus] + macromolecule YKR025W (P36121) [nucleus] + macromolecule YHR143W-A (P40422) [nucleus] + macromolecule YOR210W (P22139) [nucleus] + macromolecule YPR187W (P20435) [nucleus] + macromolecule YOR224C (P20436) [nucleus] + macromolecule YPR110C (P07703) [nucleus] + macromolecule YBR154C (P20434) [nucleus] + macromolecule YNL113W (P28000) [nucleus] + 252 capacity pm_trna_transcription_pol_III [cytoplasm] → 6.151 compartment density for n [nucleus] + 6.151 compartment density for cell [cell] | several | - | RPC25 and RPC17 and RPO31 and RPC34 and RET1 and RPC31 and RPC53 and RPC82 and RPC11 and RPC37 and RPC10 and RPB10 and RPO26 and RPB8 and RPC40 and RPB5 and RPC19 | -
V_PMC_pm_mrna_transcription_pol_II: pm_mrna_transcription_pol_II concentration | macromolecule YDR404C (P34087) [nucleus] + macromolecule YJL140W (P20433) [nucleus] + macromolecule YGL070C (P27999) [nucleus] + macromolecule YHR143W-A (P40422) [nucleus] + macromolecule YBR154C (P20434) [nucleus] + macromolecule YIL021W (P16370) [nucleus] + macromolecule YOR224C (P20436) [nucleus] + macromolecule YOR210W (P22139) [nucleus] + macromolecule YOL005C (P38902) [nucleus] + macromolecule YDL140C (P04050) [nucleus] + macromolecule YOR151C (P08518) [nucleus] + macromolecule YPR187W (P20435) [nucleus] + 443.275 capacity pm_mrna_transcription_pol_II [cytoplasm] → 4.565 compartment density for n [nucleus] + 4.565 compartment density for cell [cell] | several | - | RPB7 and RPB4 and RPB9 and RPC10 and RPB5 and RPB3 and RPB8 and RPB10 and RPB11 and RPO21 and RPB2 and RPO26 | -
PROD_YBR159W: production reaction for YBR159W (µmol) | 0.024 Ala-tRNA(Ala) [cytoplasm] + 0.694 GTP [cytoplasm] + 1.041 H2O [cytoplasm] + 0.005 Cys-tRNA(Cys) [cytoplasm] + 0.008 Asp-tRNA(Asp) [cytoplasm] + 0.021 Glu-tRNA(Glu) [cytoplasm] + 0.016 Phe-tRNA(Phe) [cytoplasm] + 0.022 Gly-tRNA(Gly) [cytoplasm] + 0.005 His-tRNA(His) [cytoplasm] + 0.03 Ile-tRNA(Ile) [cytoplasm] + 0.026 Lys-tRNA(Lys) [cytoplasm] + 0.038 Leu-tRNA(Leu) [cytoplasm] + 0.007 Met-tRNA(Met) [cytoplasm] + 0.014 Asn-tRNA(Asn) [cytoplasm] + 0.01 Pro-tRNA(Pro) [cytoplasm] + 0.016 Gln-tRNA(Gln) [cytoplasm] + 0.017 Arg-tRNA(Arg) [cytoplasm] + 0.029 Ser-tRNA(Ser) [cytoplasm] + 0.023 Thr-tRNA(Thr) [cytoplasm] + 0.023 Val-tRNA(Val) [cytoplasm] + 0.003 Trp-tRNA(Trp) [cytoplasm] + 0.01 Tyr-tRNA(Tyr) [cytoplasm] + 0.347 ATP [cytoplasm] → 0.024 tRNA(Ala) [cytoplasm] + 0.694 GDP [cytoplasm] + 1.041 phosphate [cytoplasm] + 1.388 H+ [cytoplasm] + 0.005 tRNA(Cys) [cytoplasm] + 0.008 tRNA(Asp) [cytoplasm] + 0.021 tRNA(Glu) [cytoplasm] + 0.016 tRNA(Phe) [cytoplasm] + 0.022 tRNA(Gly) [cytoplasm] + 0.005 tRNA(His) [cytoplasm] + 0.03 tRNA(Ile) [cytoplasm] + 0.026 tRNA(Lys) [cytoplasm] + 0.038 tRNA(Leu) [cytoplasm] + 0.007 tRNA(Met) [cytoplasm] + 0.014 tRNA(Asn) [cytoplasm] + 0.01 tRNA(Pro) [cytoplasm] + 0.016 tRNA(Gln) [cytoplasm] + 0.017 tRNA(Arg) [cytoplasm] + 0.029 tRNA(Ser) [cytoplasm] + 0.023 tRNA(Thr) [cytoplasm] + 0.023 tRNA(Val) [cytoplasm] + 0.003 tRNA(Trp) [cytoplasm] + 0.01 tRNA(Tyr) [cytoplasm] + 0.347 capacity pm_translation [cytoplasm] + 0.347 ADP [cytoplasm] + 0.01735 capacity pm_folding [cytoplasm] + macromolecule YBR159W (P38286) [endoplasmic reticulum] | several | - | - | -
V_EC_r_2163: r_2163_enzyme concentration (µmol) | macromolecule YBR159W (P38286) [endoplasmic reticulum] + 5.256 fwd efficiency r_2163_enzyme [cytoplasm] → 0.347 compartment density for er [endoplasmic reticulum] + 0.347 compartment density for cell [cell] | several | - | IFA38 | -
V_EC_r_2162: r_2162_enzyme concentration (µmol) | macromolecule YBR159W (P38286) [endoplasmic reticulum] + 2.592 fwd efficiency r_2162_enzyme [cytoplasm] → 0.347 compartment density for er [endoplasmic reticulum] + 0.347 compartment density for cell [cell] | several | - | IFA38 | -
V_EC_r_2166_iso1: r_2166_iso1_enzyme concentration (µmol) | macromolecule YBR159W (P38286) [endoplasmic reticulum] + 1.71971 fwd efficiency r_2166_iso1_enzyme [cytoplasm] → 0.347 compartment density for er [endoplasmic reticulum] + 0.347 compartment density for cell [cell] | several | - | IFA38 | -
V_EC_r_2167_iso1: r_2167_iso1_enzyme concentration (µmol) | macromolecule YBR159W (P38286) [endoplasmic reticulum] + 1.71971 fwd efficiency r_2167_iso1_enzyme [cytoplasm] → 0.347 compartment density for er [endoplasmic reticulum] + 0.347 compartment density for cell [cell] | several | - | IFA38 | -
V_EC_r_2165_iso1: r_2165_iso1_enzyme concentration (µmol) | macromolecule YBR159W (P38286) [endoplasmic reticulum] + 1.71971 fwd efficiency r_2165_iso1_enzyme [cytoplasm] → 0.347 compartment density for er [endoplasmic reticulum] + 0.347 compartment density for cell [cell] | several | - | IFA38 | -
V_EC_r_2164_iso1: r_2164_iso1_enzyme concentration (µmol) | macromolecule YBR159W (P38286) [endoplasmic reticulum] + 1.71971 fwd efficiency r_2164_iso1_enzyme [cytoplasm] → 0.347 compartment density for er [endoplasmic reticulum] + 0.347 compartment density for cell [cell] | several | - | IFA38 | -
V_EC_r_2161: r_2161_enzyme concentration (µmol) | macromolecule YBR159W (P38286) [endoplasmic reticulum] + 2.592 fwd efficiency r_2161_enzyme [cytoplasm] → 0.347 compartment density for er [endoplasmic reticulum] + 0.347 compartment density for cell [cell] | several | - | IFA38 | -
PROD_YBR161W: production reaction for YBR161W (µmol) | 0.011 Ala-tRNA(Ala) [cytoplasm] + 0.752 GTP [cytoplasm] + 1.128 H2O [cytoplasm] + 0.005 Cys-tRNA(Cys) [cytoplasm] + 0.024 Asp-tRNA(Asp) [cytoplasm] + 0.015 Glu-tRNA(Glu) [cytoplasm] + 0.024 Phe-tRNA(Phe) [cytoplasm] + 0.017 Gly-tRNA(Gly) [cytoplasm] + 0.012 His-tRNA(His) [cytoplasm] + 0.032 Ile-tRNA(Ile) [cytoplasm] + 0.033 Lys-tRNA(Lys) [cytoplasm] + 0.033 Leu-tRNA(Leu) [cytoplasm] + 0.007 Met-tRNA(Met) [cytoplasm] + 0.02 Asn-tRNA(Asn) [cytoplasm] + 0.02 Pro-tRNA(Pro) [cytoplasm] + 0.009 Gln-tRNA(Gln) [cytoplasm] + 0.017 Arg-tRNA(Arg) [cytoplasm] + 0.027 Ser-tRNA(Ser) [cytoplasm] + 0.025 Thr-tRNA(Thr) [cytoplasm] + 0.012 Val-tRNA(Val) [cytoplasm] + 0.01 Trp-tRNA(Trp) [cytoplasm] + 0.023 Tyr-tRNA(Tyr) [cytoplasm] + 0.376 ATP [cytoplasm] → 0.011 tRNA(Ala) [cytoplasm] + 0.752 GDP [cytoplasm] + 1.128 phosphate [cytoplasm] + 1.504 H+ [cytoplasm] + 0.005 tRNA(Cys) [cytoplasm] + 0.024 tRNA(Asp) [cytoplasm] + 0.015 tRNA(Glu) [cytoplasm] + 0.024 tRNA(Phe) [cytoplasm] + 0.017 tRNA(Gly) [cytoplasm] + 0.012 tRNA(His) [cytoplasm] + 0.032 tRNA(Ile) [cytoplasm] + 0.033 tRNA(Lys) [cytoplasm] + 0.033 tRNA(Leu) [cytoplasm] + 0.007 tRNA(Met) [cytoplasm] + 0.02 tRNA(Asn) [cytoplasm] + 0.02 tRNA(Pro) [cytoplasm] + 0.009 tRNA(Gln) [cytoplasm] + 0.017 tRNA(Arg) [cytoplasm] + 0.027 tRNA(Ser) [cytoplasm] + 0.025 tRNA(Thr) [cytoplasm] + 0.012 tRNA(Val) [cytoplasm] + 0.01 tRNA(Trp) [cytoplasm] + 0.023 tRNA(Tyr) [cytoplasm] + 0.376 capacity pm_translation [cytoplasm] + 0.376 ADP [cytoplasm] + 0.0188 capacity pm_folding [cytoplasm] + macromolecule YBR161W (P38287) [Golgi] | several | - | - | -
PROD_YBR166C: production reaction for YBR166C (µmol) | 0.029 Ala-tRNA(Ala) + 0.904 GTP + 1.356 H2O + 0.007 Cys-tRNA(Cys) + 0.023 Asp-tRNA(Asp) + 0.029 Glu-tRNA(Glu) + 0.02 Phe-tRNA(Phe) + 0.025 Gly-tRNA(Gly) + 0.013 His-tRNA(His) + 0.037 Ile-tRNA(Ile) + 0.037 Lys-tRNA(Lys) + 0.043 Leu-tRNA(Leu) + 0.008 Met-tRNA(Met) + 0.02 Asn-tRNA(Asn) + 0.015 Pro-tRNA(Pro) + 0.017 Gln-tRNA(Gln) + 0.009 Arg-tRNA(Arg) + 0.042 Ser-tRNA(Ser) + 0.022 Thr-tRNA(Thr) + 0.028 Val-tRNA(Val) + 0.008 Trp-tRNA(Trp) + 0.02 Tyr-tRNA(Tyr) + 0.452 ATP → 0.029 tRNA(Ala) + 0.904 GDP + 1.356 phosphate + 1.808 H+ + 0.007 tRNA(Cys) + 0.023 tRNA(Asp) + 0.029 tRNA(Glu) + 0.02 tRNA(Phe) + 0.025 tRNA(Gly) + 0.013 tRNA(His) + 0.037 tRNA(Ile) + 0.037 tRNA(Lys) + 0.043 tRNA(Leu) + 0.008 tRNA(Met) + 0.02 tRNA(Asn) + 0.015 tRNA(Pro) + 0.017 tRNA(Gln) + 0.009 tRNA(Arg) + 0.042 tRNA(Ser) + 0.022 tRNA(Thr) + 0.028 tRNA(Val) + 0.008 tRNA(Trp) + 0.02 tRNA(Tyr) + 0.452 capacity pm_translation + 0.452 ADP + 0.0226 capacity pm_folding + macromolecule YBR166C (P20049) | cytoplasm | - | - | -
V_EC_PPND2: PPND2_enzyme concentration (µmol) | macromolecule YBR166C (P20049) [cytoplasm] + 1017.31 fwd efficiency PPND2_enzyme [cytoplasm] → 0.452 compartment density for c [cytoplasm] + 0.452 compartment density for cell [cell] | several | - | TYR1 | -
PROD_YBR176W: production reaction for YBR176W (µmol) | 0.016 Ala-tRNA(Ala) [cytoplasm] + 0.624 GTP [cytoplasm] + 1.248 H2O [cytoplasm] + 0.007 Cys-tRNA(Cys) [cytoplasm] + 0.015 Asp-tRNA(Asp) [cytoplasm] + 0.015 Glu-tRNA(Glu) [cytoplasm] + 0.013 Phe-tRNA(Phe) [cytoplasm] + 0.023 Gly-tRNA(Gly) [cytoplasm] + 0.005 His-tRNA(His) [cytoplasm] + 0.021 Ile-tRNA(Ile) [cytoplasm] + 0.026 Lys-tRNA(Lys) [cytoplasm] + 0.026 Leu-tRNA(Leu) [cytoplasm] + 0.014 Met-tRNA(Met) [cytoplasm] + 0.012 Asn-tRNA(Asn) [cytoplasm] + 0.008 Pro-tRNA(Pro) [cytoplasm] + 0.013 Gln-tRNA(Gln) [cytoplasm] + 0.007 Arg-tRNA(Arg) [cytoplasm] + 0.029 Ser-tRNA(Ser) [cytoplasm] + 0.024 Thr-tRNA(Thr) [cytoplasm] + 0.025 Val-tRNA(Val) [cytoplasm] + 0.003 Trp-tRNA(Trp) [cytoplasm] + 0.01 Tyr-tRNA(Tyr) [cytoplasm] + 0.624 ATP [cytoplasm] + 0.312 ATP [mitochondrion] + 0.312 H2O [mitochondrion] → 0.016 tRNA(Ala) [cytoplasm] + 0.624 GDP [cytoplasm] + 1.248 phosphate [cytoplasm] + 1.56 H+ [cytoplasm] + 0.007 tRNA(Cys) [cytoplasm] + 0.015 tRNA(Asp) [cytoplasm] + 0.015 tRNA(Glu) [cytoplasm] + 0.013 tRNA(Phe) [cytoplasm] + 0.023 tRNA(Gly) [cytoplasm] + 0.005 tRNA(His) [cytoplasm] + 0.021 tRNA(Ile) [cytoplasm] + 0.026 tRNA(Lys) [cytoplasm] + 0.026 tRNA(Leu) [cytoplasm] + 0.014 tRNA(Met) [cytoplasm] + 0.012 tRNA(Asn) [cytoplasm] + 0.008 tRNA(Pro) [cytoplasm] + 0.013 tRNA(Gln) [cytoplasm] + 0.007 tRNA(Arg) [cytoplasm] + 0.029 tRNA(Ser) [cytoplasm] + 0.024 tRNA(Thr) [cytoplasm] + 0.025 tRNA(Val) [cytoplasm] + 0.003 tRNA(Trp) [cytoplasm] + 0.01 tRNA(Tyr) [cytoplasm] + 0.312 capacity pm_translation [cytoplasm] + 0.624 ADP [cytoplasm] + 0.0156 capacity pm_folding [cytoplasm] + 0.0156 capacity pm_tom_translocation [cytoplasm] + 0.312 ADP [mitochondrion] + 0.312 phosphate [mitochondrion] + 0.312 H+ [mitochondrion] + 0.0156 capacity pm_tim23_translocation [cytoplasm] + macromolecule YBR176W (P38122) [mitochondrion] | several | - | - | -
V_EC_MTMOHT: MTMOHT_enzyme concentration (µmol) | macromolecule YBR176W (P38122) [mitochondrion] + 0.0018954 fwd efficiency MTMOHT_enzyme [cytoplasm] → 0.312 compartment density for m [mitochondrion] + 0.312 compartment density for cell [cell] | several | - | ECM31 | -
PROD_YBR177C: production reaction for YBR177C (µmol) | 0.029 Ala-tRNA(Ala) [cytoplasm] + 0.902 GTP [cytoplasm] + 1.804 H2O [cytoplasm] + 0.005 Cys-tRNA(Cys) [cytoplasm] + 0.029 Asp-tRNA(Asp) [cytoplasm] + 0.026 Glu-tRNA(Glu) [cytoplasm] + 0.026 Phe-tRNA(Phe) [cytoplasm] + 0.027 Gly-tRNA(Gly) [cytoplasm] + 0.01 His-tRNA(His) [cytoplasm] + 0.02 Ile-tRNA(Ile) [cytoplasm] + 0.032 Lys-tRNA(Lys) [cytoplasm] + 0.042 Leu-tRNA(Leu) [cytoplasm] + 0.007 Met-tRNA(Met) [cytoplasm] + 0.023 Asn-tRNA(Asn) [cytoplasm] + 0.026 Pro-tRNA(Pro) [cytoplasm] + 0.012 Gln-tRNA(Gln) [cytoplasm] + 0.024 Arg-tRNA(Arg) [cytoplasm] + 0.031 Ser-tRNA(Ser) [cytoplasm] + 0.028 Thr-tRNA(Thr) [cytoplasm] + 0.028 Val-tRNA(Val) [cytoplasm] + 0.009 Trp-tRNA(Trp) [cytoplasm] + 0.017 Tyr-tRNA(Tyr) [cytoplasm] + 0.902 ATP [cytoplasm] + 0.451 ATP [mitochondrion] + 0.451 H2O [mitochondrion] → 0.029 tRNA(Ala) [cytoplasm] + 0.902 GDP [cytoplasm] + 1.804 phosphate [cytoplasm] + 2.255 H+ [cytoplasm] + 0.005 tRNA(Cys) [cytoplasm] + 0.029 tRNA(Asp) [cytoplasm] + 0.026 tRNA(Glu) [cytoplasm] + 0.026 tRNA(Phe) [cytoplasm] + 0.027 tRNA(Gly) [cytoplasm] + 0.01 tRNA(His) [cytoplasm] + 0.02 tRNA(Ile) [cytoplasm] + 0.032 tRNA(Lys) [cytoplasm] + 0.042 tRNA(Leu) [cytoplasm] + 0.007 tRNA(Met) [cytoplasm] + 0.023 tRNA(Asn) [cytoplasm] + 0.026 tRNA(Pro) [cytoplasm] + 0.012 tRNA(Gln) [cytoplasm] + 0.024 tRNA(Arg) [cytoplasm] + 0.031 tRNA(Ser) [cytoplasm] + 0.028 tRNA(Thr) [cytoplasm] + 0.028 tRNA(Val) [cytoplasm] + 0.009 tRNA(Trp) [cytoplasm] + 0.017 tRNA(Tyr) [cytoplasm] + 0.451 capacity pm_translation [cytoplasm] + 0.902 ADP [cytoplasm] + 0.02255 capacity pm_folding [cytoplasm] + 0.02255 capacity pm_tom_translocation [cytoplasm] + 0.451 ADP [mitochondrion] + 0.451 phosphate [mitochondrion] + 0.451 H+ [mitochondrion] + 0.02255 capacity pm_tim23_translocation [cytoplasm] + macromolecule YBR177C (P38295) [mitochondrion] | several | - | - | -
V_EC_r_4631_iso1: r_4631_iso1_enzyme concentration (µmol) | macromolecule YBR177C (P38295) [mitochondrion] + 61.092 fwd efficiency r_4631_iso1_enzyme [cytoplasm] + 61.092 rev efficiency r_4631_iso1_enzyme [cytoplasm] → 0.451 compartment density for m [mitochondrion] + 0.451 compartment density for cell [cell] | several | - | EHT1 | -
V_EC_r_4629_iso1: r_4629_iso1_enzyme concentration (µmol) | macromolecule YBR177C (P38295) [mitochondrion] + 61.092 fwd efficiency r_4629_iso1_enzyme [cytoplasm] + 61.092 rev efficiency r_4629_iso1_enzyme [cytoplasm] → 0.451 compartment density for m [mitochondrion] + 0.451 compartment density for cell [cell] | several | - | EHT1 | -
V_EC_r_4633_iso1: r_4633_iso1_enzyme concentration (µmol) | macromolecule YBR177C (P38295) [mitochondrion] + 61.092 fwd efficiency r_4633_iso1_enzyme [cytoplasm] + 61.092 rev efficiency r_4633_iso1_enzyme [cytoplasm] → 0.451 compartment density for m [mitochondrion] + 0.451 compartment density for cell [cell] | several | - | EHT1 | -
V_EC_r_4680_iso1: r_4680_iso1_enzyme concentration (µmol) | macromolecule YBR177C (P38295) [mitochondrion] + 61.092 fwd efficiency r_4680_iso1_enzyme [cytoplasm] + 61.092 rev efficiency r_4680_iso1_enzyme [cytoplasm] → 0.451 compartment density for m [mitochondrion] + 0.451 compartment density for cell [cell] | several | - | EHT1 | -
V_EC_r_4630_iso1: r_4630_iso1_enzyme concentration (µmol) | macromolecule YBR177C (P38295) [mitochondrion] + 19.692 fwd efficiency r_4630_iso1_enzyme [cytoplasm] + 19.692 rev efficiency r_4630_iso1_enzyme [cytoplasm] → 0.451 compartment density for m [mitochondrion] + 0.451 compartment density for cell [cell] | several | - | EHT1 | -
PROD_YBR180W: production reaction for YBR180W (µmol) | 0.043 Ala-tRNA(Ala) [cytoplasm] + 1.144 GTP [cytoplasm] + 4.004 H2O [cytoplasm] + 0.008 Cys-tRNA(Cys) [cytoplasm] + 0.02 Asp-tRNA(Asp) [cytoplasm] + 0.02 Glu-tRNA(Glu) [cytoplasm] + 0.041 Phe-tRNA(Phe) [cytoplasm] + 0.044 Gly-tRNA(Gly) [cytoplasm] + 0.012 His-tRNA(His) [cytoplasm] + 0.049 Ile-tRNA(Ile) [cytoplasm] + 0.028 Lys-tRNA(Lys) [cytoplasm] + 0.059 Leu-tRNA(Leu) [cytoplasm] + 0.016 Met-tRNA(Met) [cytoplasm] + 0.023 Asn-tRNA(Asn) [cytoplasm] + 0.03 Pro-tRNA(Pro) [cytoplasm] + 0.015 Gln-tRNA(Gln) [cytoplasm] + 0.021 Arg-tRNA(Arg) [cytoplasm] + 0.05 Ser-tRNA(Ser) [cytoplasm] + 0.03 Thr-tRNA(Thr) [cytoplasm] + 0.033 Val-tRNA(Val) [cytoplasm] + 0.01 Trp-tRNA(Trp) [cytoplasm] + 0.02 Tyr-tRNA(Tyr) [cytoplasm] + 2.86 ATP [cytoplasm] + 0.001 GPI anchored protein (1 short and 1 long chain FAs) [endoplasmic reticulum] + 0.002 protein N-glycosylated [cell envelope] → 0.043 tRNA(Ala) [cytoplasm] + 1.144 GDP [cytoplasm] + 4.004 phosphate [cytoplasm] + 4.576 H+ [cytoplasm] + 0.008 tRNA(Cys) [cytoplasm] + 0.02 tRNA(Asp) [cytoplasm] + 0.02 tRNA(Glu) [cytoplasm] + 0.041 tRNA(Phe) [cytoplasm] + 0.044 tRNA(Gly) [cytoplasm] + 0.012 tRNA(His) [cytoplasm] + 0.049 tRNA(Ile) [cytoplasm] + 0.028 tRNA(Lys) [cytoplasm] + 0.059 tRNA(Leu) [cytoplasm] + 0.016 tRNA(Met) [cytoplasm] + 0.023 tRNA(Asn) [cytoplasm] + 0.03 tRNA(Pro) [cytoplasm] + 0.015 tRNA(Gln) [cytoplasm] + 0.021 tRNA(Arg) [cytoplasm] + 0.05 tRNA(Ser) [cytoplasm] + 0.03 tRNA(Thr) [cytoplasm] + 0.033 tRNA(Val) [cytoplasm] + 0.01 tRNA(Trp) [cytoplasm] + 0.02 tRNA(Tyr) [cytoplasm] + 0.572 capacity pm_translation [cytoplasm] + 2.86 ADP [cytoplasm] + 0.0286 capacity pm_folding [cytoplasm] + 0.003 protein [endoplasmic reticulum] + 0.572 capacity pm_secretion [cytoplasm] + macromolecule YBR180W (P38125) [cell envelope] | several | - | - | -
V_EC_tx_s_1185_c2e: tx_s_1185_c2e_enzyme concentration (µmol) | macromolecule YBR180W (P38125) [cell envelope] + 45 fwd efficiency tx_s_1185_c2e_enzyme [cytoplasm] → 0.572 compartment density for ce [cell envelope] + 0.572 compartment density for cell [cell] | several | - | DTR1 | -
PROD_YBR183W: production reaction for YBR183W (µmol) | 0.016 Ala-tRNA(Ala) [cytoplasm] + 0.632 GTP [cytoplasm] + 0.948 H2O [cytoplasm] + 0.005 Cys-tRNA(Cys) [cytoplasm] + 0.007 Asp-tRNA(Asp) [cytoplasm] + 0.017 Glu-tRNA(Glu) [cytoplasm] + 0.015 Phe-tRNA(Phe) [cytoplasm] + 0.021 Gly-tRNA(Gly) [cytoplasm] + 0.009 His-tRNA(His) [cytoplasm] + 0.028 Ile-tRNA(Ile) [cytoplasm] + 0.016 Lys-tRNA(Lys) [cytoplasm] + 0.038 Leu-tRNA(Leu) [cytoplasm] + 0.006 Met-tRNA(Met) [cytoplasm] + 0.011 Asn-tRNA(Asn) [cytoplasm] + 0.012 Pro-tRNA(Pro) [cytoplasm] + 0.006 Gln-tRNA(Gln) [cytoplasm] + 0.011 Arg-tRNA(Arg) [cytoplasm] + 0.022 Ser-tRNA(Ser) [cytoplasm] + 0.016 Thr-tRNA(Thr) [cytoplasm] + 0.027 Val-tRNA(Val) [cytoplasm] + 0.013 Trp-tRNA(Trp) [cytoplasm] + 0.02 Tyr-tRNA(Tyr) [cytoplasm] + 0.316 ATP [cytoplasm] → 0.016 tRNA(Ala) [cytoplasm] + 0.632 GDP [cytoplasm] + 0.948 phosphate [cytoplasm] + 1.264 H+ [cytoplasm] + 0.005 tRNA(Cys) [cytoplasm] + 0.007 tRNA(Asp) [cytoplasm] + 0.017 tRNA(Glu) [cytoplasm] + 0.015 tRNA(Phe) [cytoplasm] + 0.021 tRNA(Gly) [cytoplasm] + 0.009 tRNA(His) [cytoplasm] + 0.028 tRNA(Ile) [cytoplasm] + 0.016 tRNA(Lys) [cytoplasm] + 0.038 tRNA(Leu) [cytoplasm] + 0.006 tRNA(Met) [cytoplasm] + 0.011 tRNA(Asn) [cytoplasm] + 0.012 tRNA(Pro) [cytoplasm] + 0.006 tRNA(Gln) [cytoplasm] + 0.011 tRNA(Arg) [cytoplasm] + 0.022 tRNA(Ser) [cytoplasm] + 0.016 tRNA(Thr) [cytoplasm] + 0.027 tRNA(Val) [cytoplasm] + 0.013 tRNA(Trp) [cytoplasm] + 0.02 tRNA(Tyr) [cytoplasm] + 0.316 capacity pm_translation [cytoplasm] + 0.316 ADP [cytoplasm] + 0.0158 capacity pm_folding [cytoplasm] + macromolecule YBR183W (P38298) [endoplasmic reticulum] | several | - | - | -
V_EC_r_0919: r_0919_enzyme concentration (µmol) | macromolecule YBR183W (P38298) [endoplasmic reticulum] + 77.832 fwd efficiency r_0919_enzyme [cytoplasm] → 0.316 compartment density for er [endoplasmic reticulum] + 0.316 compartment density for cell [cell] | several | - | YPC1 | -
PROD_YBR192W: production reaction for YBR192W (µmol) | 0.026 Ala-tRNA(Ala) [cytoplasm] + 0.754 GTP [cytoplasm] + 1.508 H2O [cytoplasm] + 0.003 Cys-tRNA(Cys) [cytoplasm] + 0.007 Asp-tRNA(Asp) [cytoplasm] + 0.025 Glu-tRNA(Glu) [cytoplasm] + 0.015 Phe-tRNA(Phe) [cytoplasm] + 0.032 Gly-tRNA(Gly) [cytoplasm] + 0.006 His-tRNA(His) [cytoplasm] + 0.027 Ile-tRNA(Ile) [cytoplasm] + 0.034 Lys-tRNA(Lys) [cytoplasm] + 0.029 Leu-tRNA(Leu) [cytoplasm] + 0.009 Met-tRNA(Met) [cytoplasm] + 0.015 Asn-tRNA(Asn) [cytoplasm] + 0.015 Pro-tRNA(Pro) [cytoplasm] + 0.015 Gln-tRNA(Gln) [cytoplasm] + 0.016 Arg-tRNA(Arg) [cytoplasm] + 0.029 Ser-tRNA(Ser) [cytoplasm] + 0.027 Thr-tRNA(Thr) [cytoplasm] + 0.024 Val-tRNA(Val) [cytoplasm] + 0.008 Trp-tRNA(Trp) [cytoplasm] + 0.015 Tyr-tRNA(Tyr) [cytoplasm] + 0.754 ATP [cytoplasm] + 0.377 ATP [mitochondrion] + 0.377 H2O [mitochondrion] → 0.026 tRNA(Ala) [cytoplasm] + 0.754 GDP [cytoplasm] + 1.508 phosphate [cytoplasm] + 1.885 H+ [cytoplasm] + 0.003 tRNA(Cys) [cytoplasm] + 0.007 tRNA(Asp) [cytoplasm] + 0.025 tRNA(Glu) [cytoplasm] + 0.015 tRNA(Phe) [cytoplasm] + 0.032 tRNA(Gly) [cytoplasm] + 0.006 tRNA(His) [cytoplasm] + 0.027 tRNA(Ile) [cytoplasm] + 0.034 tRNA(Lys) [cytoplasm] + 0.029 tRNA(Leu) [cytoplasm] + 0.009 tRNA(Met) [cytoplasm] + 0.015 tRNA(Asn) [cytoplasm] + 0.015 tRNA(Pro) [cytoplasm] + 0.015 tRNA(Gln) [cytoplasm] + 0.016 tRNA(Arg) [cytoplasm] + 0.029 tRNA(Ser) [cytoplasm] + 0.027 tRNA(Thr) [cytoplasm] + 0.024 tRNA(Val) [cytoplasm] + 0.008 tRNA(Trp) [cytoplasm] + 0.015 tRNA(Tyr) [cytoplasm] + 0.377 capacity pm_translation [cytoplasm] + 0.754 ADP [cytoplasm] + 0.01885 capacity pm_folding [cytoplasm] + 0.01885 capacity pm_tom_translocation [cytoplasm] + 0.377 ADP [mitochondrion] + 0.377 phosphate [mitochondrion] + 0.377 H+ [mitochondrion] + 0.01885 capacity pm_tim22_translocation [cytoplasm] + macromolecule YBR192W (P38127) [mitochondrial membrane] | several | - | - | -
V_EC_tx_cmp_m2mm: tx_cmp_m2mm_enzyme concentration (µmol) | macromolecule YBR192W (P38127) [mitochondrial membrane] + 45 fwd efficiency tx_cmp_m2mm_enzyme [cytoplasm] + 45 rev efficiency tx_cmp_m2mm_enzyme [cytoplasm] → 0.377 compartment density for mm [mitochondrial membrane] + 0.377 compartment density for cell [cell] | several | - | RIM2 | -
V_EC_r_1130: r_1130_enzyme concentration (µmol) | macromolecule YBR192W (P38127) [mitochondrial membrane] + 45 fwd efficiency r_1130_enzyme [cytoplasm] → 0.377 compartment density for mm [mitochondrial membrane] + 0.377 compartment density for cell [cell] | several | - | RIM2 | -
V_EC_CTPtm: CTPtm_enzyme concentration (µmol) | macromolecule YBR192W (P38127) [mitochondrial membrane] + 45 fwd efficiency CTPtm_enzyme [cytoplasm] → 0.377 compartment density for mm [mitochondrial membrane] + 0.377 compartment density for cell [cell] | several | - | RIM2 | -
V_EC_UTPtm: UTPtm_enzyme concentration (µmol) | macromolecule YBR192W (P38127) [mitochondrial membrane] + 45 fwd efficiency UTPtm_enzyme [cytoplasm] → 0.377 compartment density for mm [mitochondrial membrane] + 0.377 compartment density for cell [cell] | several | - | RIM2 | -
V_EC_tx_ctp_m2mm: tx_ctp_m2mm_enzyme concentration (µmol) | macromolecule YBR192W (P38127) [mitochondrial membrane] + 45 fwd efficiency tx_ctp_m2mm_enzyme [cytoplasm] + 45 rev efficiency tx_ctp_m2mm_enzyme [cytoplasm] → 0.377 compartment density for mm [mitochondrial membrane] + 0.377 compartment density for cell [cell] | several | - | RIM2 | -
V_EC_r_1275: r_1275_enzyme concentration (µmol) | macromolecule YBR192W (P38127) [mitochondrial membrane] + 45 fwd efficiency r_1275_enzyme [cytoplasm] → 0.377 compartment density for mm [mitochondrial membrane] + 0.377 compartment density for cell [cell] | several | - | RIM2 | -
PROD_YBR196C: production reaction for YBR196C (µmol) | 0.048 Ala-tRNA(Ala) + 1.108 GTP + 1.662 H2O + 0.025 Asp-tRNA(Asp) + 0.035 Glu-tRNA(Glu) + 0.034 Phe-tRNA(Phe) + 0.041 Gly-tRNA(Gly) + 0.018 His-tRNA(His) + 0.03 Ile-tRNA(Ile) + 0.04 Lys-tRNA(Lys) + 0.047 Leu-tRNA(Leu) + 0.01 Met-tRNA(Met) + 0.037 Asn-tRNA(Asn) + 0.016 Pro-tRNA(Pro) + 0.02 Gln-tRNA(Gln) + 0.01 Arg-tRNA(Arg) + 0.038 Ser-tRNA(Ser) + 0.042 Thr-tRNA(Thr) + 0.038 Val-tRNA(Val) + 0.009 Trp-tRNA(Trp) + 0.016 Tyr-tRNA(Tyr) + 0.554 ATP → 0.048 tRNA(Ala) + 1.108 GDP + 1.662 phosphate + 2.216 H+ + 0.025 tRNA(Asp) + 0.035 tRNA(Glu) + 0.034 tRNA(Phe) + 0.041 tRNA(Gly) + 0.018 tRNA(His) + 0.03 tRNA(Ile) + 0.04 tRNA(Lys) + 0.047 tRNA(Leu) + 0.01 tRNA(Met) + 0.037 tRNA(Asn) + 0.016 tRNA(Pro) + 0.02 tRNA(Gln) + 0.01 tRNA(Arg) + 0.038 tRNA(Ser) + 0.042 tRNA(Thr) + 0.038 tRNA(Val) + 0.009 tRNA(Trp) + 0.016 tRNA(Tyr) + 0.554 capacity pm_translation + 0.554 ADP + 0.0277 capacity pm_folding + macromolecule YBR196C (P12709) | cytoplasm | - | - | -
V_EC_PGI: PGI_enzyme concentration (µmol) | 2 macromolecule YBR196C (P12709) [cytoplasm] + 478.554 fwd efficiency PGI_enzyme [cytoplasm] + 143.566 rev efficiency PGI_enzyme [cytoplasm] → 1.108 compartment density for c [cytoplasm] + 1.108 compartment density for cell [cell] | several | - | PGI1 | -
PROD_YBR199W: production reaction for YBR199W (µmol) | 0.019 Ala-tRNA(Ala) [cytoplasm] + 0.928 GTP [cytoplasm] + 1.392 H2O [cytoplasm] + 0.008 Cys-tRNA(Cys) [cytoplasm] + 0.036 Asp-tRNA(Asp) [cytoplasm] + 0.041 Glu-tRNA(Glu) [cytoplasm] + 0.024 Phe-tRNA(Phe) [cytoplasm] + 0.017 Gly-tRNA(Gly) [cytoplasm] + 0.011 His-tRNA(His) [cytoplasm] + 0.024 Ile-tRNA(Ile) [cytoplasm] + 0.029 Lys-tRNA(Lys) [cytoplasm] + 0.04 Leu-tRNA(Leu) [cytoplasm] + 0.011 Met-tRNA(Met) [cytoplasm] + 0.031 Asn-tRNA(Asn) [cytoplasm] + 0.022 Pro-tRNA(Pro) [cytoplasm] + 0.015 Gln-tRNA(Gln) [cytoplasm] + 0.017 Arg-tRNA(Arg) [cytoplasm] + 0.034 Ser-tRNA(Ser) [cytoplasm] + 0.021 Thr-tRNA(Thr) [cytoplasm] + 0.023 Val-tRNA(Val) [cytoplasm] + 0.009 Trp-tRNA(Trp) [cytoplasm] + 0.032 Tyr-tRNA(Tyr) [cytoplasm] + 0.464 ATP [cytoplasm] → 0.019 tRNA(Ala) [cytoplasm] + 0.928 GDP [cytoplasm] + 1.392 phosphate [cytoplasm] + 1.856 H+ [cytoplasm] + 0.008 tRNA(Cys) [cytoplasm] + 0.036 tRNA(Asp) [cytoplasm] + 0.041 tRNA(Glu) [cytoplasm] + 0.024 tRNA(Phe) [cytoplasm] + 0.017 tRNA(Gly) [cytoplasm] + 0.011 tRNA(His) [cytoplasm] + 0.024 tRNA(Ile) [cytoplasm] + 0.029 tRNA(Lys) [cytoplasm] + 0.04 tRNA(Leu) [cytoplasm] + 0.011 tRNA(Met) [cytoplasm] + 0.031 tRNA(Asn) [cytoplasm] + 0.022 tRNA(Pro) [cytoplasm] + 0.015 tRNA(Gln) [cytoplasm] + 0.017 tRNA(Arg) [cytoplasm] + 0.034 tRNA(Ser) [cytoplasm] + 0.021 tRNA(Thr) [cytoplasm] + 0.023 tRNA(Val) [cytoplasm] + 0.009 tRNA(Trp) [cytoplasm] + 0.032 tRNA(Tyr) [cytoplasm] + 0.464 capacity pm_translation [cytoplasm] + 0.464 ADP [cytoplasm] + 0.0232 capacity pm_folding [cytoplasm] + macromolecule YBR199W (P38131) [Golgi] | several | - | - | -
V_EC_r_0192_iso1: r_0192_iso1_enzyme concentration (µmol) | macromolecule YBR199W (P38131) [Golgi] + 14.112 fwd efficiency r_0192_iso1_enzyme [cytoplasm] → 0.464 compartment density for g [Golgi] + 0.464 compartment density for cell [cell] | several | - | KTR4 | -
PROD_YBR204C: production reaction for YBR204C (µmol) | 0.018 Ala-tRNA(Ala) [cytoplasm] + 0.75 GTP [cytoplasm] + 1.125 H2O [cytoplasm] + 0.009 Cys-tRNA(Cys) [cytoplasm] + 0.024 Asp-tRNA(Asp) [cytoplasm] + 0.025 Glu-tRNA(Glu) [cytoplasm] + 0.023 Phe-tRNA(Phe) [cytoplasm] + 0.018 Gly-tRNA(Gly) [cytoplasm] + 0.01 His-tRNA(His) [cytoplasm] + 0.023 Ile-tRNA(Ile) [cytoplasm] + 0.03 Lys-tRNA(Lys) [cytoplasm] + 0.04 Leu-tRNA(Leu) [cytoplasm] + 0.006 Met-tRNA(Met) [cytoplasm] + 0.022 Asn-tRNA(Asn) [cytoplasm] + 0.015 Pro-tRNA(Pro) [cytoplasm] + 0.018 Gln-tRNA(Gln) [cytoplasm] + 0.014 Arg-tRNA(Arg) [cytoplasm] + 0.019 Ser-tRNA(Ser) [cytoplasm] + 0.014 Thr-tRNA(Thr) [cytoplasm] + 0.029 Val-tRNA(Val) [cytoplasm] + 0.008 Trp-tRNA(Trp) [cytoplasm] + 0.01 Tyr-tRNA(Tyr) [cytoplasm] + 0.375 ATP [cytoplasm] → 0.018 tRNA(Ala) [cytoplasm] + 0.75 GDP [cytoplasm] + 1.125 phosphate [cytoplasm] + 1.5 H+ [cytoplasm] + 0.009 tRNA(Cys) [cytoplasm] + 0.024 tRNA(Asp) [cytoplasm] + 0.025 tRNA(Glu) [cytoplasm] + 0.023 tRNA(Phe) [cytoplasm] + 0.018 tRNA(Gly) [cytoplasm] + 0.01 tRNA(His) [cytoplasm] + 0.023 tRNA(Ile) [cytoplasm] + 0.03 tRNA(Lys) [cytoplasm] + 0.04 tRNA(Leu) [cytoplasm] + 0.006 tRNA(Met) [cytoplasm] + 0.022 tRNA(Asn) [cytoplasm] + 0.015 tRNA(Pro) [cytoplasm] + 0.018 tRNA(Gln) [cytoplasm] + 0.014 tRNA(Arg) [cytoplasm] + 0.019 tRNA(Ser) [cytoplasm] + 0.014 tRNA(Thr) [cytoplasm] + 0.029 tRNA(Val) [cytoplasm] + 0.008 tRNA(Trp) [cytoplasm] + 0.01 tRNA(Tyr) [cytoplasm] + 0.375 capacity pm_translation [cytoplasm] + 0.375 ADP [cytoplasm] + 0.01875 capacity pm_folding [cytoplasm] + macromolecule YBR204C (P38139) [lipid particle] | several | - | - | -
V_EC_r_3284_iso1: r_3284_iso1_enzyme concentration (µmol) | macromolecule YBR204C (P38139) [lipid particle] + 31.968 fwd efficiency r_3284_iso1_enzyme [cytoplasm] → 0.375 compartment density for lp [lipid particle] + 0.375 compartment density for cell [cell] | several | - | LDH1 | -
V_EC_r_3271_iso1: r_3271_iso1_enzyme concentration (µmol) | macromolecule YBR204C (P38139) [lipid particle] + 31.968 fwd efficiency r_3271_iso1_enzyme [cytoplasm] → 0.375 compartment density for lp [lipid particle] + 0.375 compartment density for cell [cell] | several | - | LDH1 | -
V_EC_r_3272_iso1: r_3272_iso1_enzyme concentration (µmol) | macromolecule YBR204C (P38139) [lipid particle] + 31.968 fwd efficiency r_3272_iso1_enzyme [cytoplasm] → 0.375 compartment density for lp [lipid particle] + 0.375 compartment density for cell [cell] | several | - | LDH1 | -
V_EC_r_3292_iso1: r_3292_iso1_enzyme concentration (µmol) | macromolecule YBR204C (P38139) [lipid particle] + 31.968 fwd efficiency r_3292_iso1_enzyme [cytoplasm] → 0.375 compartment density for lp [lipid particle] + 0.375 compartment density for cell [cell] | several | - | LDH1 | -
V_EC_r_3290_iso1: r_3290_iso1_enzyme concentration (µmol) | macromolecule YBR204C (P38139) [lipid particle] + 31.968 fwd efficiency r_3290_iso1_enzyme [cytoplasm] → 0.375 compartment density for lp [lipid particle] + 0.375 compartment density for cell [cell] | several | - | LDH1 | -
V_EC_r_3277_iso1: r_3277_iso1_enzyme concentration (µmol) | macromolecule YBR204C (P38139) [lipid particle] + 31.968 fwd efficiency r_3277_iso1_enzyme [cytoplasm] → 0.375 compartment density for lp [lipid particle] + 0.375 compartment density for cell [cell] | several | - | LDH1 | -
V_EC_r_3275_iso1: r_3275_iso1_enzyme concentration (µmol) | macromolecule YBR204C (P38139) [lipid particle] + 31.968 fwd efficiency r_3275_iso1_enzyme [cytoplasm] → 0.375 compartment density for lp [lipid particle] + 0.375 compartment density for cell [cell] | several | - | LDH1 | -
V_EC_r_3288_iso1: r_3288_iso1_enzyme concentration (µmol) | macromolecule YBR204C (P38139) [lipid particle] + 31.968 fwd efficiency r_3288_iso1_enzyme [cytoplasm] → 0.375 compartment density for lp [lipid particle] + 0.375 compartment density for cell [cell] | several | - | LDH1 | -
V_EC_r_3264_iso1: r_3264_iso1_enzyme concentration (µmol) | macromolecule YBR204C (P38139) [lipid particle] + 31.968 fwd efficiency r_3264_iso1_enzyme [cytoplasm] → 0.375 compartment density for lp [lipid particle] + 0.375 compartment density for cell [cell] | several | - | LDH1 | -
V_EC_r_3267_iso1: r_3267_iso1_enzyme concentration (µmol) | macromolecule YBR204C (P38139) [lipid particle] + 31.968 fwd efficiency r_3267_iso1_enzyme [cytoplasm] → 0.375 compartment density for lp [lipid particle] + 0.375 compartment density for cell [cell] | several | - | LDH1 | -
V_EC_r_3286_iso1: r_3286_iso1_enzyme concentration (µmol) | macromolecule YBR204C (P38139) [lipid particle] + 31.968 fwd efficiency r_3286_iso1_enzyme [cytoplasm] → 0.375 compartment density for lp [lipid particle] + 0.375 compartment density for cell [cell] | several | - | LDH1 | -
V_EC_r_3294_iso1: r_3294_iso1_enzyme concentration (µmol) | macromolecule YBR204C (P38139) [lipid particle] + 31.968 fwd efficiency r_3294_iso1_enzyme [cytoplasm] → 0.375 compartment density for lp [lipid particle] + 0.375 compartment density for cell [cell] | several | - | LDH1 | -
V_EC_r_3276_iso1: r_3276_iso1_enzyme concentration (µmol) | macromolecule YBR204C (P38139) [lipid particle] + 31.968 fwd efficiency r_3276_iso1_enzyme [cytoplasm] → 0.375 compartment density for lp [lipid particle] + 0.375 compartment density for cell [cell] | several | - | LDH1 | -
V_EC_r_3285_iso1: r_3285_iso1_enzyme concentration (µmol) | macromolecule YBR204C (P38139) [lipid particle] + 31.968 fwd efficiency r_3285_iso1_enzyme [cytoplasm] → 0.375 compartment density for lp [lipid particle] + 0.375 compartment density for cell [cell] | several | - | LDH1 | -
V_EC_r_3270_iso1: r_3270_iso1_enzyme concentration (µmol) | macromolecule YBR204C (P38139) [lipid particle] + 31.968 fwd efficiency r_3270_iso1_enzyme [cytoplasm] → 0.375 compartment density for lp [lipid particle] + 0.375 compartment density for cell [cell] | several | - | LDH1 | -
V_EC_r_3278_iso1: r_3278_iso1_enzyme concentration (µmol) | macromolecule YBR204C (P38139) [lipid particle] + 31.968 fwd efficiency r_3278_iso1_enzyme [cytoplasm] → 0.375 compartment density for lp [lipid particle] + 0.375 compartment density for cell [cell] | several | - | LDH1 | -
V_EC_r_3295_iso1: r_3295_iso1_enzyme concentration (µmol) | macromolecule YBR204C (P38139) [lipid particle] + 31.968 fwd efficiency r_3295_iso1_enzyme [cytoplasm] → 0.375 compartment density for lp [lipid particle] + 0.375 compartment density for cell [cell] | several | - | LDH1 | -
V_EC_r_3283_iso1: r_3283_iso1_enzyme concentration (µmol) | macromolecule YBR204C (P38139) [lipid particle] + 31.968 fwd efficiency r_3283_iso1_enzyme [cytoplasm] → 0.375 compartment density for lp [lipid particle] + 0.375 compartment density for cell [cell] | several | - | LDH1 | -
V_EC_r_3265_iso1: r_3265_iso1_enzyme concentration (µmol) | macromolecule YBR204C (P38139) [lipid particle] + 31.968 fwd efficiency r_3265_iso1_enzyme [cytoplasm] → 0.375 compartment density for lp [lipid particle] + 0.375 compartment density for cell [cell] | several | - | LDH1 | -
V_EC_r_3289_iso1: r_3289_iso1_enzyme concentration (µmol) | macromolecule YBR204C (P38139) [lipid particle] + 31.968 fwd efficiency r_3289_iso1_enzyme [cytoplasm] → 0.375 compartment density for lp [lipid particle] + 0.375 compartment density for cell [cell] | several | - | LDH1 | -
V_EC_r_3269_iso1: r_3269_iso1_enzyme concentration (µmol) | macromolecule YBR204C (P38139) [lipid particle] + 31.968 fwd efficiency r_3269_iso1_enzyme [cytoplasm] → 0.375 compartment density for lp [lipid particle] + 0.375 compartment density for cell [cell] | several | - | LDH1 | -
V_EC_r_3293_iso1: r_3293_iso1_enzyme concentration (µmol) | macromolecule YBR204C (P38139) [lipid particle] + 31.968 fwd efficiency r_3293_iso1_enzyme [cytoplasm] → 0.375 compartment density for lp [lipid particle] + 0.375 compartment density for cell [cell] | several | - | LDH1 | -
V_EC_r_3273_iso1: r_3273_iso1_enzyme concentration (µmol) | macromolecule YBR204C (P38139) [lipid particle] + 31.968 fwd efficiency r_3273_iso1_enzyme [cytoplasm] → 0.375 compartment density for lp [lipid particle] + 0.375 compartment density for cell [cell] | several | - | LDH1 | -
V_EC_r_3287_iso1: r_3287_iso1_enzyme concentration (µmol) | macromolecule YBR204C (P38139) [lipid particle] + 31.968 fwd efficiency r_3287_iso1_enzyme [cytoplasm] → 0.375 compartment density for lp [lipid particle] + 0.375 compartment density for cell [cell] | several | - | LDH1 | -
V_EC_r_3268_iso1: r_3268_iso1_enzyme concentration (µmol) | macromolecule YBR204C (P38139) [lipid particle] + 31.968 fwd efficiency r_3268_iso1_enzyme [cytoplasm] → 0.375 compartment density for lp [lipid particle] + 0.375 compartment density for cell [cell] | several | - | LDH1 | -
V_EC_r_3282_iso1: r_3282_iso1_enzyme concentration (µmol) | macromolecule YBR204C (P38139) [lipid particle] + 31.968 fwd efficiency r_3282_iso1_enzyme [cytoplasm] → 0.375 compartment density for lp [lipid particle] + 0.375 compartment density for cell [cell] | several | - | LDH1 | -
V_EC_r_3291_iso1: r_3291_iso1_enzyme concentration (µmol) | macromolecule YBR204C (P38139) [lipid particle] + 31.968 fwd efficiency r_3291_iso1_enzyme [cytoplasm] → 0.375 compartment density for lp [lipid particle] + 0.375 compartment density for cell [cell] | several | - | LDH1 | -
V_EC_r_3279_iso1: r_3279_iso1_enzyme concentration (µmol) | macromolecule YBR204C (P38139) [lipid particle] + 31.968 fwd efficiency r_3279_iso1_enzyme [cytoplasm] → 0.375 compartment density for lp [lipid particle] + 0.375 compartment density for cell [cell] | several | - | LDH1 | -